2014_05_09_dde_model (marichards/methanococcus): genome-scale metabolic model of an organism or community that the file does not name
File 2014_05_09_dde_model.mat in the GitHub repository marichards/methanococcus.
M_maripaludis_probanno.xml

The model has 730 reactions, 735 metabolites and 401 genes. Metabolites by compartment: cytosol 695, extracellular space 40.
The model file names no subsystems; reactions are grouped by the subsystem or pathway that their identifiers have in BiGG, VMH, KEGG or MetaCyc, so a group may be only a fragment of its pathway.

Subsystems (reactions, genes):
- Reactions with no subsystem: 216, 98
- Transport: 54, 47
- Exchange and demand reactions: 44, 0
- Porphyrin and chlorophyll metabolism: 41, 31
- Purine metabolism: 31, 24
- Pyrimidine metabolism: 28, 24
- Phenylalanine, tyrosine and tryptophan biosynthesis: 19, 17
- Glycine, serine and threonine metabolism: 18, 14
- Lipopolysaccharide biosynthesis: 18, 4
- Cysteine and methionine metabolism: 16, 13
- Glycolysis / Gluconeogenesis: 15, 16
- Ubiquinone and other terpenoid-quinone biosynthesis: 15, 8
- Methane metabolism: 11, 29
- Pantothenate and CoA biosynthesis: 11, 9
- Arginine and proline metabolism: 11, 7
- Histidine metabolism: 10, 12
- Terpenoid backbone biosynthesis: 10, 5
- Riboflavin metabolism: 9, 4
- Valine, leucine and isoleucine biosynthesis: 9, 8
- Nicotinate and nicotinamide metabolism: 9, 6
- Lysine biosynthesis: 9, 5
- Alanine, aspartate and glutamate metabolism: 8, 11
- Amino sugar and nucleotide sugar metabolism: 8, 5
- Folate biosynthesis: 7, 3
- Thiamine metabolism: 6, 4
- Pentose phosphate pathway: 5, 6
- Glutathione metabolism: 5, 5
- Citrate cycle (TCA cycle): 4, 6
- Peptidoglycan biosynthesis: 4, 4
- Propanoate metabolism: 4, 1
- Biotin metabolism: 4, 4
- Streptomycin biosynthesis: 4, 2
- Valine, leucine and isoleucine degradation: 3, 1
- Vitamin B6 metabolism: 3, 3
- One carbon pool by folate: 3, 1
- D-Glutamine and D-glutamate metabolism: 3, 0
- Lysine degradation: 2, 1
- superpathway of chorismate metabolism: 2, 1
- D-Alanine metabolism: 2, 1
- Glycerolipid metabolism: 2, 1
- Glyoxylate and dicarboxylate metabolism: 2, 3
- Pyruvate metabolism: 2, 2
- long-chain fatty acid activation: 2, 1
- Pentose and glucuronate interconversions: 2, 2
- Fructose and mannose metabolism: 2, 3
- Fatty acid biosynthesis: 2, 2
- Nitrogen metabolism: 2, 1
- Lipid A-core biosynthesis (E. coli K-12): 2, 0
- Taurine and hypotaurine metabolism: 2, 0
- beta-Alanine metabolism: 2, 1
- Benzoate degradation: 1, 2
- Selenocompound metabolism: 1, 1
- Butanoate metabolism: 1, 1
- Carbon fixation in photosynthetic organisms: 1, 2
- superpathway of purine nucleotides de novo biosynthesis II: 1, 1
- superpathway of histidine, purine, and pyrimidine biosynthesis: 1, 2
- Synthesis and degradation of ketone bodies: 1, 1
- Galactose metabolism: 1, 1
- Phenylalanine metabolism: 1, 3
- Polyketide sugar unit biosynthesis: 1, 1
- aerobic respiration I (cytochrome c): 1, 2
- enterobacterial common antigen biosynthesis: 1, 1
- rubber biosynthesis: 1, 1
- Carbon fixation pathways in prokaryotes: 1, 2
- (aminomethyl)phosphonate degradation: 1, 1
- aminopropanol phosphate biosynthesis II: 1, 0
- Tropane, piperidine and pyridine alkaloid biosynthesis: 1, 0
- Sulfur metabolism: 1, 1
- heptadecane biosynthesis: 1, 0
- L-lysine biosynthesis I: 1, 1
- L-isoleucine degradation I: 1, 0
- L-leucine degradation I: 1, 0
- Glycerophospholipid metabolism: 1, 0
- superpathway of (Kdo)2-lipid A biosynthesis: 1, 1
- ophiobolin F biosynthesis: 1, 1
- Fatty Acid Degradation: 1, 1
- Exchange: 1, 0

Biomass reaction GramNegativeBiomass auto biomass: 0.246697 L-Arginine + 0.00309647 CoA + 0.127801 L-Methionine + 35.5403 H2O + 0.427934 L-Alanine + 0.211073 L-Threonine + 0.00309647 NADP + 0.00309647 Mg + 0.00309647 Menaquinone_8 + 0.00309647 NAD + 0.00309647 Riboflavin + 40.1102 ATP + 0.200831 L-Aspartate + 0.50987 Glycine + 0.285438 L-Lysine + 0.179456 L-Serine + 0.00309647 Siroheme + 0.00309647 Fe2 + 0.0841036 CTP + 0.135407 GTP + 0.00309647 Putrescine + 0.00309647 Spermidine + 0.219088 L-Glutamate + 0.219088 L-Glutamine + 0.0214393 dATP + 0.0761465 L-Cysteine + 0.0214393 TTP + 0.375389 L-Leucine + 0.00309647 K + 0.00309647 S-Adenosyl-L-methionine + Protein_biosynthesis + 0.0908319 UTP + 0.120677 L-Tyrosine + DNA_replication + 0.00309647 Co2 + 0.200831 L-Asparagine + 0.00309647 FAD + 0.00309647 Ubiquinone-8 + 0.0250106 Bactoprenyl_diphosphate + 0.0472019 L-Tryptophan + 0.0106076 dCTP + 0.00309647 Pyridoxal_phosphate + 0.184355 L-Proline + 0.00309647 TPP + RNA_transcription + 0.241799 L-Isoleucine + 0.154519 L-Phenylalanine + 0.0106076 dGTP + 0.0792636 L-Histidine + 0.00309647 Cl- + 0.352233 L-Valine + 0.00309647 Sulfate + 0.00309647 2-Demethylmenaquinone_8 + 0.00309647 fe3 + 0.00309647 Mn2 + 0.0250106 Peptidoglycan_polymer_n_subunits + 0.010648 Isoheptadecanoylcardiolipin_B._subtilis + 0.010648 Stearoylcardiolipin_B._subtilis + 0.00309647 Cu2 + 0.010648 Diisoheptadecanoylphosphatidylethanolamine + 0.010648 Diisoheptadecanoylphosphatidylglycerol + 0.00309647 GSH + 0.010648 Dianteisoheptadecanoylphosphatidylethanolamine + 0.00309647 Ca2 + 0.010648 Dianteisoheptadecanoylphosphatidylglycerol + 0.00309647 5-Methyltetrahydrofolate + 0.00309647 Tetrahydrofolate + 0.0250106 core_oligosaccharide_lipid_A + 0.010648 Phosphatidylglycerol_dioctadecanoyl + 0.00309647 Calomide + 0.010648 Anteisoheptadecanoylcardiolipin_B._subtilis + 0.00309647 ACP + 0.010648 phosphatidylethanolamine_dioctadecanoyl + 0.00309647 10-Formyltetrahydrofolate + 0.00309647 Heme + 0.00309647 Zn2 => 40 H + 39.9969 Phosphate + 40 ADP + 0.484612 PPi + 0.00309647 Dimethylbenzimidazole + 0.00309647 apo-ACP + Biomass + 0.0250106 Peptidoglycan_polymer_n-1_subunits + 0.00309647 Cobinamide